A KEGG organism pathway
Organism: Sphingobium sp. RSMS (Prokaryotes > Bacteria > Alphaproteobacteria > Sphingobium)
Genes are placed on KEGG's reference pathway by orthology. The organism may not use every step.
Only part of this genome's gene assignments is listed here.

Genes:
* htpG (EGM87_09975): molecular chaperone HtpG [K04079]

This pathway is Protein processing in endoplasmic reticulum - Sphingobium sp. RSMS.
KEGG pathway sprs04141
Class: Genetic Information Processing > Folding, sorting and degradation

The endoplasmic reticulum (ER) is a subcellular organelle where proteins are folded with the help of lumenal chaperones. Newly synthesized peptides enter the ER via the sec61 pore and are glycosylated. Correctly folded proteins are packaged into transport vesicles that shuttle them to the Golgi complex. Misfolded proteins are retained within the ER lumen in complex with molecular chaperones. Proteins that are terminally misfolded bind to BiP and are directed toward degradation through the proteasome in a process called ER-associated degradation (ERAD). Accumulation of misfolded proteins in the ER causes ER stress and activates a signaling pathway called the unfolded protein response (UPR). In certain severe situations, however, the protective mechanisms activated by the UPR are not sufficient to restore normal ER function and cells die by apoptosis.
